Alanine, aspartate and glutamate metabolism in Dialister sp. CAG:486
Subsystem of 1262870.0 (lanl/friendlyNets), a genome-scale metabolic model of Dialister sp. CAG:486. It holds 13 reactions and 17 genes.
The model file names no subsystems; reactions are grouped by the subsystem or pathway that their identifiers have in BiGG, VMH, KEGG or MetaCyc, so a group may be only a fragment of its pathway.

reaction | equation | compartment | EC | gene rule | PMID
L-Alanine:2-oxoglutarate aminotransferase | 2-Oxoglutarate + L-Alanine ⇌ Pyruvate + L-Glutamate | cytosol | 2.6.1.2 | CDA46852.1 | -
L-glutamine:D-fructose-6-phosphate isomerase (deaminating) | L-Glutamine + D-fructose-6-phosphate ⇌ L-Glutamate + D-Glucosamine phosphate | cytosol | 2.6.1.16 | CDA47919.1 | -
L-Glutamate:NAD+ oxidoreductase (deaminating) | H2O + NAD + L-Glutamate ⇌ NADH + NH3 + 2-Oxoglutarate + H+ | cytosol | 1.4.1.2, 1.4.1.3, 1.4.1.4 | CDA50149.1 | -
L-Glutamate:NADP+ oxidoreductase (deaminating) | H2O + NADP + L-Glutamate ⇌ NADPH + NH3 + 2-Oxoglutarate + H+ | cytosol | 1.4.1.3, 1.4.1.4 | CDA46956.1 or CDA50149.1 | -
L-Aspartate:2-oxoglutarate aminotransferase | 2-Oxoglutarate + L-Aspartate ⇌ L-Glutamate + Oxaloacetate | cytosol | 2.6.1.1 | CDA50284.1 or CDA50011.1 or CDA50284.1 or CDA47023.1 or CDA49558.1 | -
L-Glutamate:ammonia ligase (ADP-forming) | ATP + NH3 + L-Glutamate → ADP + Phosphate + L-Glutamine + H+ | cytosol | 6.3.1.2 | CDA48429.1 or CDA48432.1 or CDA48428.1 | -
L-Glutamine amidohydrolase | H2O + L-Glutamine → NH3 + L-Glutamate | cytosol | 3.5.1.2, 3.5.1.38, 6.3.5.4 | CDA50496.1 or CDA50497.1 or CDA47341.1 | -
L-Glutamate:NADP+ oxidoreductase (transaminating) | NADP + 2 L-Glutamate ⇌ NADPH + 2-Oxoglutarate + L-Glutamine + H+ | cytosol | 1.4.1.13 | CDA46956.1 | -
L-glutamine:D-fructose-6-phosphate isomerase (deaminating) | L-Glutamine + 6-O-phosphonato-beta-D-fructofuranose → L-Glutamate + D-Glucosamine phosphate | cytosol | 2.6.1.16 | - | -
2-(Nomega-L-arginino)succinate arginine-lyase (fumarate-forming) | L-Argininosuccinate ⇌ L-Arginine + Fumarate | cytosol | 4.3.2.1 | CDA50310.1 | -
L-Citrulline:L-aspartate ligase (AMP-forming) | Citrulline + ATP + L-Aspartate → PPi + AMP + 2 H+ + L-Argininosuccinate | cytosol | 6.3.4.5 | CDA50309.1 | -
L-Asparagine amidohydrolase | L-Asparagine + H2O → NH3 + L-Aspartate | cytosol | 3.5.1.1, 3.5.1.38 | CDA46853.1 | -
L-Aspartate:ammonia ligase (AMP-forming) | ATP + NH3 + L-Aspartate → PPi + AMP + 2 H+ + L-Asparagine | cytosol | 6.3.1.1, 6.3.5.4 | - | -